One subsystem of bin35.mdl (vicru93/Community-scale-metabolic-modelling-in-AD), a genome-scale metabolic model of an organism or community that the file does not name: 3 reactions and 6 genes.
The model file names no subsystems; reactions are grouped by the subsystem or pathway that their identifiers have in BiGG, VMH, KEGG or MetaCyc, so a group may be only a fragment of its pathway.

- ATP + L-Alanine + UDP-MurNAc -> ADP + Phosphate + H+ + UDP-N-acetylmuramoyl-L-alanine in the cytosol. UDP-N-acetylmuramate:L-alanine ligase (ADP-forming) (EC 6.3.2.8), encoded by bin35.fa_assembly.RAST.CDS.1797 and bin35.fa_assembly.RAST.CDS.1797_mRNA.
- ATP + D-Glutamate + UDP-N-acetylmuramoyl-L-alanine -> ADP + Phosphate + H+ + UDP-N-acetylmuramoyl-L-alanyl-D-glutamate in the cytosol. UDP-N-acetylmuramoyl-L-alanine:D-glutamate ligase(ADP-forming) (EC 6.3.2.9), encoded by bin35.fa_assembly.RAST.CDS.2154_mRNA and bin35.fa_assembly.RAST.CDS.2154 and bin35.fa_assembly.RAST.CDS.776 and bin35.fa_assembly.RAST.CDS.776_mRNA.
- L-Glutamate -> D-Glutamate in the cytosol. glutamate racemase (EC 5.1.1.3), no gene assigned.

Subsystem: D-Glutamine and D-glutamate metabolism